Pathway: Metabolic pathways - Streptococcus pneumoniae SPN034156 (serotype 3) (part 1 of 4)
KEGG pathway spne01100
Organism: Streptococcus pneumoniae SPN034156 (serotype 3) (Prokaryotes > Bacteria > Bacilli > Streptococcus)
Projected from a reference pathway through KEGG orthologs, so not all of it need apply to this organism.
Class: Pathway map

Fatty acid biosynthesis, elongation (module M00083, complete in this genome)
1) Acetyl-[acyl-carrier protein] + Malonyl-[acyl-carrier protein] <=> Acetoacetyl-[acp]. Acetyl-[acyl-carrier protein] + Malonyl-[acyl-carrier protein] <=> Acetoacetyl-[acp] + CO2 + Acyl-carrier protein (R04355, EC 2.3.1.179). Catalysed by 3-oxoacyl-[acyl-carrier-protein] synthase II: fabF (SPN034156_14640).
2) Acetoacetyl-[acp] <=> (3R)-3-Hydroxybutanoyl-[acyl-carrier protein]. (3R)-3-Hydroxybutanoyl-[acyl-carrier protein] + NADP+ <=> Acetoacetyl-[acp] + NADPH + H+ (R04533, EC 1.1.1.100). Catalysed by 3-oxoacyl-[acyl-carrier protein] reductase: fabG (SPN034156_14630), SPN034156_17670.
3) (3R)-3-Hydroxybutanoyl-[acyl-carrier protein] <=> But-2-enoyl-[acyl-carrier protein]. (3R)-3-Hydroxybutanoyl-[acyl-carrier protein] <=> But-2-enoyl-[acyl-carrier protein] + H2O (R04428, EC 4.2.1.59). Catalysed by 3-hydroxyacyl-[acyl-carrier-protein] dehydratase: fabZ (SPN034156_14660).
4) But-2-enoyl-[acyl-carrier protein] <=> Butyryl-[acp]. Butyryl-[acp] + NAD+ <=> But-2-enoyl-[acyl-carrier protein] + NADH + H+ (R04429, EC 1.3.1.9). Catalysed by enoyl-[acyl-carrier protein] reductase II: fabK (SPN034156_14610).
5) Butyryl-[acp] + Malonyl-[acyl-carrier protein] <=> 3-Oxohexanoyl-[acp]. Butyryl-[acp] + Malonyl-[acyl-carrier protein] <=> 3-Oxohexanoyl-[acp] + CO2 + Acyl-carrier protein (R04952, EC 2.3.1.179). Catalysed by 3-oxoacyl-[acyl-carrier-protein] synthase II: fabF.
6) 3-Oxohexanoyl-[acp] <=> (3R)-3-Hydroxyhexanoyl-[acyl-carrier protein]. (3R)-3-Hydroxyhexanoyl-[acyl-carrier protein] + NADP+ <=> 3-Oxohexanoyl-[acp] + NADPH + H+ (R04953, EC 1.1.1.100). Catalysed by 3-oxoacyl-[acyl-carrier protein] reductase: fabG, SPN034156_17670.
7) (3R)-3-Hydroxyhexanoyl-[acyl-carrier protein] <=> trans-Hex-2-enoyl-[acp]. (3R)-3-Hydroxyhexanoyl-[acyl-carrier protein] <=> trans-Hex-2-enoyl-[acp] + H2O (R04954, EC 4.2.1.59). Catalysed by 3-hydroxyacyl-[acyl-carrier-protein] dehydratase: fabZ.
8) trans-Hex-2-enoyl-[acp] <=> Hexanoyl-[acp]. Hexanoyl-[acp] + NAD+ <=> trans-Hex-2-enoyl-[acp] + NADH + H+ (R04955, EC 1.3.1.9). Catalysed by enoyl-[acyl-carrier protein] reductase II: fabK.
9) Hexanoyl-[acp] + Malonyl-[acyl-carrier protein] <=> 3-Oxooctanoyl-[acp]. Hexanoyl-[acp] + Malonyl-[acyl-carrier protein] <=> 3-Oxooctanoyl-[acp] + CO2 + Acyl-carrier protein (R04957, EC 2.3.1.179). Catalysed by 3-oxoacyl-[acyl-carrier-protein] synthase II: fabF.
10) 3-Oxooctanoyl-[acp] <=> (3R)-3-Hydroxyoctanoyl-[acyl-carrier protein]. (3R)-3-Hydroxyoctanoyl-[acyl-carrier protein] + NADP+ <=> 3-Oxooctanoyl-[acp] + NADPH + H+ (R04536, EC 1.1.1.100). Catalysed by 3-oxoacyl-[acyl-carrier protein] reductase: fabG, SPN034156_17670.
11) (3R)-3-Hydroxyoctanoyl-[acyl-carrier protein] <=> trans-Oct-2-enoyl-[acp]. (3R)-3-Hydroxyoctanoyl-[acyl-carrier protein] <=> trans-Oct-2-enoyl-[acp] + H2O (R04537, EC 4.2.1.59). Catalysed by 3-hydroxyacyl-[acyl-carrier-protein] dehydratase: fabZ.
12) trans-Oct-2-enoyl-[acp] <=> Octanoyl-[acp]. Octanoyl-[acp] + NAD+ <=> trans-Oct-2-enoyl-[acp] + NADH + H+ (R04958, EC 1.3.1.9). Catalysed by enoyl-[acyl-carrier protein] reductase II: fabK.
13) Octanoyl-[acp] + Malonyl-[acyl-carrier protein] <=> 3-Oxodecanoyl-[acp]. Octanoyl-[acp] + Malonyl-[acyl-carrier protein] <=> 3-Oxodecanoyl-[acp] + CO2 + Acyl-carrier protein (R04960, EC 2.3.1.179). Catalysed by 3-oxoacyl-[acyl-carrier-protein] synthase II: fabF.
14) 3-Oxodecanoyl-[acp] <=> (3R)-3-Hydroxydecanoyl-[acyl-carrier protein]. (3R)-3-Hydroxydecanoyl-[acyl-carrier protein] + NADP+ <=> 3-Oxodecanoyl-[acp] + NADPH (R04534, EC 1.1.1.100). Catalysed by 3-oxoacyl-[acyl-carrier protein] reductase: fabG, SPN034156_17670.
15) (3R)-3-Hydroxydecanoyl-[acyl-carrier protein] <=> trans-Dec-2-enoyl-[acp]. (3R)-3-Hydroxydecanoyl-[acyl-carrier protein] <=> trans-Dec-2-enoyl-[acp] + H2O (R04535, EC 4.2.1.59). Catalysed by 3-hydroxyacyl-[acyl-carrier-protein] dehydratase: fabZ.
16) trans-Dec-2-enoyl-[acp] <=> Decanoyl-[acp]. Decanoyl-[acp] + NAD+ <=> trans-Dec-2-enoyl-[acp] + NADH + H+ (R04961, EC 1.3.1.9). Catalysed by enoyl-[acyl-carrier protein] reductase II: fabK.
17) Decanoyl-[acp] + Malonyl-[acyl-carrier protein] <=> 3-Oxododecanoyl-[acp]. Decanoyl-[acp] + Malonyl-[acyl-carrier protein] <=> 3-Oxododecanoyl-[acp] + CO2 + Acyl-carrier protein (R04963, EC 2.3.1.179). Catalysed by 3-oxoacyl-[acyl-carrier-protein] synthase II: fabF.
18) 3-Oxododecanoyl-[acp] <=> (3R)-3-Hydroxydodecanoyl-[acyl-carrier protein]. (3R)-3-Hydroxydodecanoyl-[acyl-carrier protein] + NADP+ <=> 3-Oxododecanoyl-[acp] + NADPH + H+ (R04964, EC 1.1.1.100). Catalysed by 3-oxoacyl-[acyl-carrier protein] reductase: fabG, SPN034156_17670.
19) (3R)-3-Hydroxydodecanoyl-[acyl-carrier protein] <=> trans-Dodec-2-enoyl-[acp]. (3R)-3-Hydroxydodecanoyl-[acyl-carrier protein] <=> trans-Dodec-2-enoyl-[acp] + H2O (R04965, EC 4.2.1.59). Catalysed by 3-hydroxyacyl-[acyl-carrier-protein] dehydratase: fabZ.
20) trans-Dodec-2-enoyl-[acp] <=> Dodecanoyl-[acyl-carrier protein]. Dodecanoyl-[acyl-carrier protein] + NAD+ <=> trans-Dodec-2-enoyl-[acp] + NADH + H+ (R04724, EC 1.3.1.9). Catalysed by enoyl-[acyl-carrier protein] reductase II: fabK.
21) Dodecanoyl-[acyl-carrier protein] + Malonyl-[acyl-carrier protein] <=> 3-Oxotetradecanoyl-[acp]. Dodecanoyl-[acyl-carrier protein] + Malonyl-[acyl-carrier protein] <=> 3-Oxotetradecanoyl-[acp] + CO2 + Acyl-carrier protein (R04726, EC 2.3.1.179). Catalysed by 3-oxoacyl-[acyl-carrier-protein] synthase II: fabF.
22) 3-Oxotetradecanoyl-[acp] <=> (3R)-3-Hydroxytetradecanoyl-[acyl-carrier protein]. (3R)-3-Hydroxytetradecanoyl-[acyl-carrier protein] + NADP+ <=> 3-Oxotetradecanoyl-[acp] + NADPH + H+ (R04566, EC 1.1.1.100). Catalysed by 3-oxoacyl-[acyl-carrier protein] reductase: fabG, SPN034156_17670.
23) (3R)-3-Hydroxytetradecanoyl-[acyl-carrier protein] <=> trans-Tetradec-2-enoyl-[acp]. (3R)-3-Hydroxytetradecanoyl-[acyl-carrier protein] <=> trans-Tetradec-2-enoyl-[acp] + H2O (R04568, EC 4.2.1.59). Catalysed by 3-hydroxyacyl-[acyl-carrier-protein] dehydratase: fabZ.
24) trans-Tetradec-2-enoyl-[acp] <=> Tetradecanoyl-[acp]. Tetradecanoyl-[acp] + NAD+ <=> trans-Tetradec-2-enoyl-[acp] + NADH + H+ (R04966, EC 1.3.1.9). Catalysed by enoyl-[acyl-carrier protein] reductase II: fabK.
25) Tetradecanoyl-[acp] + Malonyl-[acyl-carrier protein] <=> 3-Oxohexadecanoyl-[acp]. Tetradecanoyl-[acp] + Malonyl-[acyl-carrier protein] <=> 3-Oxohexadecanoyl-[acp] + CO2 + Acyl-carrier protein (R04968, EC 2.3.1.179). Catalysed by 3-oxoacyl-[acyl-carrier-protein] synthase II: fabF.
26) 3-Oxohexadecanoyl-[acp] <=> (3R)-3-Hydroxypalmitoyl-[acyl-carrier protein]. (3R)-3-Hydroxypalmitoyl-[acyl-carrier protein] + NADP+ <=> 3-Oxohexadecanoyl-[acp] + NADPH + H+ (R04543, EC 1.1.1.100). Catalysed by 3-oxoacyl-[acyl-carrier protein] reductase: fabG, SPN034156_17670.
27) (3R)-3-Hydroxypalmitoyl-[acyl-carrier protein] <=> trans-Hexadec-2-enoyl-[acp]. (3R)-3-Hydroxypalmitoyl-[acyl-carrier protein] <=> trans-Hexadec-2-enoyl-[acp] + H2O (R04544, EC 4.2.1.59). Catalysed by 3-hydroxyacyl-[acyl-carrier-protein] dehydratase: fabZ.
28) trans-Hexadec-2-enoyl-[acp] <=> Hexadecanoyl-[acp]. Hexadecanoyl-[acp] + NAD+ <=> trans-Hexadec-2-enoyl-[acp] + NADH + H+ (R04969, EC 1.3.1.9). Catalysed by enoyl-[acyl-carrier protein] reductase II: fabK.

Valine/isoleucine biosynthesis, pyruvate => valine / 2-oxobutanoate => isoleucine (module M00019, complete in this genome)
1) Pyruvate <=> (S)-2-Acetolactate. (S)-2-Acetolactate + CO2 <=> 2 Pyruvate (R00226, EC 2.2.1.6). Catalysed by acetolactate synthase I/II/III large subunit: alsS (SPN034156_14830); acetolactate synthase I/III small subunit: ilvH (SPN034156_14840).
2) (S)-2-Acetolactate <=> 3-Hydroxy-3-methyl-2-oxobutanoic acid (R05071, EC 1.1.1.86). Catalysed by ketol-acid reductoisomerase: ilvC (SPN034156_14850).
3) 3-Hydroxy-3-methyl-2-oxobutanoic acid => (R)-2,3-Dihydroxy-3-methylbutanoate. (R)-2,3-Dihydroxy-3-methylbutanoate + NADP+ <=> 3-Hydroxy-3-methyl-2-oxobutanoic acid + NADPH + H+ (R04440, EC 1.1.1.86). Catalysed by ketol-acid reductoisomerase: ilvC.
- Alternative to steps 2-3: (S)-2-Acetolactate => (R)-2,3-Dihydroxy-3-methylbutanoate. (R)-2,3-Dihydroxy-3-methylbutanoate + NADP+ <=> (S)-2-Acetolactate + NADPH + H+ (R04439, EC 1.1.1.86). Catalysed by ketol-acid reductoisomerase: ilvC.
4) (R)-2,3-Dihydroxy-3-methylbutanoate <=> 3-Methyl-2-oxobutanoic acid. (R)-2,3-Dihydroxy-3-methylbutanoate <=> 3-Methyl-2-oxobutanoic acid + H2O (R04441, EC 4.2.1.9). Catalysed by dihydroxy-acid dehydratase: ilvD (SPN034156_09590).
5) 3-Methyl-2-oxobutanoic acid <=> L-Valine. L-Valine + 2-Oxoglutarate <=> 3-Methyl-2-oxobutanoic acid + L-Glutamate (R01214, EC 2.6.1.42). Catalysed by branched-chain amino acid aminotransferase: SPN034156_00440, SPN034156_18150.
6) New starting compound: 2-Oxobutanoate <=> (S)-2-Aceto-2-hydroxybutanoate. Pyruvate + 2-Oxobutanoate <=> (S)-2-Aceto-2-hydroxybutanoate + CO2 (R08648, EC 2.2.1.6). Catalysed by acetolactate synthase I/II/III large subunit: alsS; acetolactate synthase I/III small subunit: ilvH.
7) (S)-2-Aceto-2-hydroxybutanoate <=> (R)-3-Hydroxy-3-methyl-2-oxopentanoate (R05069, EC 1.1.1.86). Catalysed by ketol-acid reductoisomerase: ilvC.
8) (R)-3-Hydroxy-3-methyl-2-oxopentanoate => (R)-2,3-Dihydroxy-3-methylpentanoate. (R)-2,3-Dihydroxy-3-methylpentanoate + NADP+ <=> (R)-3-Hydroxy-3-methyl-2-oxopentanoate + NADPH + H+ (R05068, EC 1.1.1.86). Catalysed by ketol-acid reductoisomerase: ilvC.
9) (R)-2,3-Dihydroxy-3-methylpentanoate <=> (S)-3-Methyl-2-oxopentanoic acid. (R)-2,3-Dihydroxy-3-methylpentanoate <=> (S)-3-Methyl-2-oxopentanoic acid + H2O (R05070, EC 4.2.1.9). Catalysed by dihydroxy-acid dehydratase: ilvD.
10) (S)-3-Methyl-2-oxopentanoic acid <=> L-Isoleucine. L-Isoleucine + 2-Oxoglutarate <=> (S)-3-Methyl-2-oxopentanoic acid + L-Glutamate (R02199, EC 2.6.1.42). Catalysed by branched-chain amino acid aminotransferase: SPN034156_00440, SPN034156_18150.

De novo purine biosynthesis, PRPP + glutamine => IMP (module M00048, complete in this genome)
1) 5-Phospho-alpha-D-ribose 1-diphosphate + L-Glutamine <=> 5-Phosphoribosylamine. 5-Phosphoribosylamine + Diphosphate + L-Glutamate <=> L-Glutamine + 5-Phospho-alpha-D-ribose 1-diphosphate + H2O (R01072, EC 2.4.2.14). Catalysed by amidophosphoribosyltransferase: purF (SPN034156_11530).
2) 5-Phosphoribosylamine <=> 5'-Phosphoribosylglycinamide. ATP + 5-Phosphoribosylamine + Glycine <=> ADP + Orthophosphate + 5'-Phosphoribosylglycinamide (R04144, EC 6.3.4.13). Catalysed by phosphoribosylamine---glycine ligase: purD (SPN034156_11580).
3) 5'-Phosphoribosylglycinamide <=> 5'-Phosphoribosyl-N-formylglycinamide. 10-Formyltetrahydrofolate + 5'-Phosphoribosylglycinamide <=> Tetrahydrofolate + 5'-Phosphoribosyl-N-formylglycinamide (R04325, EC 2.1.2.2). Catalysed by phosphoribosylglycinamide formyltransferase 1: purN (SPN034156_11550).
4) 5'-Phosphoribosyl-N-formylglycinamide <=> 2-(Formamido)-N1-(5'-phosphoribosyl)acetamidine. ATP + 5'-Phosphoribosyl-N-formylglycinamide + L-Glutamine + H2O <=> ADP + Orthophosphate + 2-(Formamido)-N1-(5'-phosphoribosyl)acetamidine + L-Glutamate (R04463, EC 6.3.5.3). Catalysed by phosphoribosylformylglycinamidine synthase: SPN034156_11520.
5) 2-(Formamido)-N1-(5'-phosphoribosyl)acetamidine <=> Aminoimidazole ribotide. ATP + 2-(Formamido)-N1-(5'-phosphoribosyl)acetamidine <=> ADP + Orthophosphate + Aminoimidazole ribotide (R04208, EC 6.3.3.1). Catalysed by phosphoribosylformylglycinamidine cyclo-ligase: purM (SPN034156_11540).
6) Aminoimidazole ribotide <=> 5-Carboxyamino-1-(5-phospho-D-ribosyl)imidazole. ATP + Aminoimidazole ribotide + HCO3- <=> ADP + Orthophosphate + 5-Carboxyamino-1-(5-phospho-D-ribosyl)imidazole (R07404, EC 6.3.4.18). Catalysed by 5-(carboxyamino)imidazole ribonucleotide synthase: purK (SPN034156_11600).
7) 5-Carboxyamino-1-(5-phospho-D-ribosyl)imidazole <=> 1-(5-Phospho-D-ribosyl)-5-amino-4-imidazolecarboxylate (R07405, EC 5.4.99.18). Catalysed by 5-(carboxyamino)imidazole ribonucleotide mutase: purE (SPN034156_11590).
8) 1-(5-Phospho-D-ribosyl)-5-amino-4-imidazolecarboxylate <=> 1-(5'-Phosphoribosyl)-5-amino-4-(N-succinocarboxamide)-imidazole. ATP + 1-(5-Phospho-D-ribosyl)-5-amino-4-imidazolecarboxylate + L-Aspartate <=> ADP + Orthophosphate + 1-(5'-Phosphoribosyl)-5-amino-4-(N-succinocarboxamide)-imidazole (R04591, EC 6.3.2.6). Catalysed by phosphoribosylaminoimidazole-succinocarboxamide synthase: purC (SPN034156_11510).
9) 1-(5'-Phosphoribosyl)-5-amino-4-(N-succinocarboxamide)-imidazole <=> 1-(5'-Phosphoribosyl)-5-amino-4-imidazolecarboxamide. 1-(5'-Phosphoribosyl)-5-amino-4-(N-succinocarboxamide)-imidazole <=> Fumarate + 1-(5'-Phosphoribosyl)-5-amino-4-imidazolecarboxamide (R04559, EC 4.3.2.2). Catalysed by adenylosuccinate lyase: purB (SPN034156_11620).
10) 1-(5'-Phosphoribosyl)-5-amino-4-imidazolecarboxamide <=> 1-(5'-Phosphoribosyl)-5-formamido-4-imidazolecarboxamide. 10-Formyltetrahydrofolate + 1-(5'-Phosphoribosyl)-5-amino-4-imidazolecarboxamide <=> Tetrahydrofolate + 1-(5'-Phosphoribosyl)-5-formamido-4-imidazolecarboxamide (R04560, EC 2.1.2.3). Catalysed by phosphoribosylaminoimidazolecarboxamide formyltransferase / IMP cyclohydrolase: purH (SPN034156_11570).
11) 1-(5'-Phosphoribosyl)-5-formamido-4-imidazolecarboxamide <=> IMP. IMP + H2O <=> 1-(5'-Phosphoribosyl)-5-formamido-4-imidazolecarboxamide (R01127, EC 3.5.4.10). Catalysed by phosphoribosylaminoimidazolecarboxamide formyltransferase / IMP cyclohydrolase: purH.

Glycolysis (Embden-Meyerhof pathway), glucose => pyruvate (module M00001, complete in this genome)
1) alpha-D-Glucose <=> alpha-D-Glucose 6-phosphate. ATP + alpha-D-Glucose <=> ADP + alpha-D-Glucose 6-phosphate (R01786, EC 2.7.1.2). Catalysed by glucokinase: glkA (SPN034156_16620).
2) alpha-D-Glucose 6-phosphate <=> D-Fructose 6-phosphate (R13199, EC 5.3.1.9). Catalysed by glucose-6-phosphate isomerase: pgi (SPN034156_09070).
3) D-Fructose 6-phosphate <=> D-Fructose 1,6-bisphosphate. ATP + D-Fructose 6-phosphate <=> ADP + D-Fructose 1,6-bisphosphate (R00756, EC 2.7.1.11). Catalysed by 6-phosphofructokinase 1: pfk (SPN034156_18520).
4) D-Fructose 1,6-bisphosphate <=> Glycerone phosphate + D-Glyceraldehyde 3-phosphate (R01068, EC 4.1.2.13). Catalysed by fructose-bisphosphate aldolase, class II: fba (SPN034156_16020).
5) Glycerone phosphate <=> D-Glyceraldehyde 3-phosphate. D-Glyceraldehyde 3-phosphate <=> Glycerone phosphate (R01015, EC 5.3.1.1). Catalysed by triosephosphate isomerase (TIM): tpi (SPN034156_04710).
6) D-Glyceraldehyde 3-phosphate <=> 3-Phospho-D-glyceroyl phosphate. D-Glyceraldehyde 3-phosphate + Orthophosphate + NAD+ <=> 3-Phospho-D-glyceroyl phosphate + NADH + H+ (R01061, EC 1.2.1.12). Catalysed by glyceraldehyde 3-phosphate dehydrogenase (phosphorylating): plr (SPN034156_08520).
7) 3-Phospho-D-glyceroyl phosphate <=> 3-Phospho-D-glycerate. ATP + 3-Phospho-D-glycerate <=> ADP + 3-Phospho-D-glyceroyl phosphate (R01512, EC 2.7.2.3). Catalysed by phosphoglycerate kinase: pgk (SPN034156_15200).
8) 3-Phospho-D-glycerate <=> 2-Phospho-D-glycerate. 2-Phospho-D-glycerate <=> 3-Phospho-D-glycerate (R01518, EC 5.4.2.11). Catalysed by 2,3-bisphosphoglycerate-dependent phosphoglycerate mutase: gpmA (SPN034156_05410).
9) 2-Phospho-D-glycerate <=> Phosphoenolpyruvate. 2-Phospho-D-glycerate <=> Phosphoenolpyruvate + H2O (R00658, EC 4.2.1.11). Catalysed by enolase 1/2/3: SPN034156_00430, eno (SPN034156_01210).
10) Phosphoenolpyruvate <=> Pyruvate. ATP + Pyruvate <=> ADP + Phosphoenolpyruvate (R00200, EC 2.7.1.40). Catalysed by pyruvate kinase: pyk (SPN034156_18530).

Riboflavin biosynthesis, plants and bacteria, GTP => riboflavin/FMN/FAD (module M00125, complete in this genome)
1) GTP <=> 2,5-Diamino-6-(5-phospho-D-ribosylamino)pyrimidin-4(3H)-one. GTP + 4 H2O <=> Formate + 2,5-Diamino-6-(5-phospho-D-ribosylamino)pyrimidin-4(3H)-one + 2 Orthophosphate (R00425, EC 3.5.4.25). Catalysed by 3,4-dihydroxy 2-butanone 4-phosphate synthase / GTP cyclohydrolase II: ribA (SPN034156_12610).
2) 2,5-Diamino-6-(5-phospho-D-ribosylamino)pyrimidin-4(3H)-one <=> 5-Amino-6-(5'-phosphoribosylamino)uracil. 2,5-Diamino-6-(5-phospho-D-ribosylamino)pyrimidin-4(3H)-one + H2O <=> 5-Amino-6-(5'-phosphoribosylamino)uracil + Ammonia (R03459, EC 3.5.4.26). Catalysed by diaminohydroxyphosphoribosylaminopyrimidine deaminase / 5-amino-6-(5-phosphoribosylamino)uracil reductase: ribD (SPN034156_12630).
3) 5-Amino-6-(5'-phosphoribosylamino)uracil <=> 5-Amino-6-(5'-phospho-D-ribitylamino)uracil. 5-Amino-6-(5'-phospho-D-ribitylamino)uracil + NADP+ <=> 5-Amino-6-(5'-phosphoribosylamino)uracil + NADPH + H+ (R03458, EC 1.1.1.193). Catalysed by diaminohydroxyphosphoribosylaminopyrimidine deaminase / 5-amino-6-(5-phosphoribosylamino)uracil reductase: ribD.
4) 5-Amino-6-(5'-phospho-D-ribitylamino)uracil <=> 5-Amino-6-(1-D-ribitylamino)uracil. 5-Amino-6-(5'-phospho-D-ribitylamino)uracil + H2O <=> 5-Amino-6-(1-D-ribitylamino)uracil + Orthophosphate (R07280, EC 3.1.3.104). Catalysed by 5-amino-6-(5-phospho-D-ribitylamino)uracil phosphatase: SPN034156_13600.
5) New starting compound: D-Ribulose 5-phosphate <=> L-3,4-Dihydroxybutan-2-one 4-phosphate. D-Ribulose 5-phosphate <=> L-3,4-Dihydroxybutan-2-one 4-phosphate + Formate (R07281, EC 4.1.99.12). Catalysed by 3,4-dihydroxy 2-butanone 4-phosphate synthase / GTP cyclohydrolase II: ribA.
6) 5-Amino-6-(1-D-ribitylamino)uracil + L-3,4-Dihydroxybutan-2-one 4-phosphate <=> 6,7-Dimethyl-8-(D-ribityl)lumazine. 5-Amino-6-(1-D-ribitylamino)uracil + L-3,4-Dihydroxybutan-2-one 4-phosphate <=> 6,7-Dimethyl-8-(D-ribityl)lumazine + 2 H2O + Orthophosphate (R04457, EC 2.5.1.78). Catalysed by 6,7-dimethyl-8-ribityllumazine synthase: ribH (SPN034156_12600).
7) 6,7-Dimethyl-8-(D-ribityl)lumazine <=> Riboflavin. 2 6,7-Dimethyl-8-(D-ribityl)lumazine <=> Riboflavin + 5-Amino-6-(1-D-ribitylamino)uracil (R00066, EC 2.5.1.9). Catalysed by riboflavin synthase: ribE (SPN034156_12620).
8) Riboflavin <=> FMN. ATP + Riboflavin <=> ADP + FMN (R00549, EC 2.7.1.26). Catalysed by riboflavin kinase / FMN adenylyltransferase: ribC (SPN034156_01040).
9) FMN <=> FAD. ATP + FMN <=> Diphosphate + FAD (R00161, EC 2.7.7.2). Catalysed by riboflavin kinase / FMN adenylyltransferase: ribC.

Methionine biosynthesis, aspartate => homoserine => methionine (module M00017, complete in this genome)
1) L-Aspartate <=> 4-Phospho-L-aspartate. ATP + L-Aspartate <=> ADP + 4-Phospho-L-aspartate (R00480, EC 2.7.2.4). Catalysed by aspartate kinase: SPN034156_14560.
2) 4-Phospho-L-aspartate <=> L-Aspartate 4-semialdehyde. L-Aspartate 4-semialdehyde + Orthophosphate + NADP+ <=> 4-Phospho-L-aspartate + NADPH + H+ (R02291, EC 1.2.1.11). Catalysed by aspartate-semialdehyde dehydrogenase: asd (SPN034156_00010).
3) L-Aspartate 4-semialdehyde <=> L-Homoserine. L-Homoserine + NAD+ <=> L-Aspartate 4-semialdehyde + NADH + H+ (R01773, EC 1.1.1.3). Catalysed by homoserine dehydrogenase: hom (SPN034156_02800). Alternatively: L-Homoserine + NADP+ <=> L-Aspartate 4-semialdehyde + NADPH + H+ (R01775, EC 1.1.1.3). Catalysed by homoserine dehydrogenase: hom.
4) L-Homoserine <=> O-Succinyl-L-homoserine. Succinyl-CoA + L-Homoserine <=> CoA + O-Succinyl-L-homoserine (R01777, EC 2.3.1.46). Catalysed by homoserine O-succinyltransferase/O-acetyltransferase: metA (SPN034156_04730).
5) O-Succinyl-L-homoserine <=> L-Cystathionine. O-Succinyl-L-homoserine + L-Cysteine <=> L-Cystathionine + Succinate (R03260, EC 2.5.1.48). Catalysed by cystathionine gamma-synthase: SPN034156_04250.
6) From the product of step 3: L-Homoserine <=> O-Phospho-L-homoserine. ATP + L-Homoserine <=> ADP + O-Phospho-L-homoserine (R01771, EC 2.7.1.39). Catalysed by homoserine kinase: thrB (SPN034156_02790).
7) O-Phospho-L-homoserine <=> L-Cystathionine. Reaction R13363. No gene is listed for this step.
8) L-Cystathionine <=> L-Homocysteine. L-Cystathionine + H2O <=> L-Homocysteine + Ammonia + Pyruvate (R01286, EC 4.4.1.13). Catalysed by cysteine-S-conjugate beta-lyase: SPN034156_04240.
9) L-Homocysteine <=> L-Methionine. 5-Methyltetrahydropteroyltri-L-glutamate + L-Homocysteine <=> Tetrahydropteroyltri-L-glutamate + L-Methionine (R04405, EC 2.1.1.14). Catalysed by 5-methyltetrahydropteroyltriglutamate--homocysteine methyltransferase: metE (SPN034156_15870).

Deoxyribonucleotide biosynthesis, ADP/GDP/CDP/UDP => dATP/dGTP/dCTP/dUTP (module M00053, complete in this genome)
1) ADP <=> dADP. dADP + Thioredoxin disulfide + H2O <=> Thioredoxin + ADP (R02017, EC 1.17.4.1). Catalysed by ribonucleoside-diphosphate reductase alpha chain: SPN034156_01480; ribonucleoside-diphosphate reductase beta chain: SPN034156_01490.
2) dADP <=> dATP. ATP + dADP <=> ADP + dATP (R01137, EC 2.7.4.6). Catalysed by nucleoside-diphosphate kinase: ndk (SPN034156_08000).
3) New starting compound: GDP <=> dGDP. dGDP + Thioredoxin disulfide + H2O <=> GDP + Thioredoxin (R02019, EC 1.17.4.1). Catalysed by ribonucleoside-diphosphate reductase alpha chain: SPN034156_01480; ribonucleoside-diphosphate reductase beta chain: SPN034156_01490.
4) dGDP <=> dGTP. ATP + dGDP <=> ADP + dGTP (R01857, EC 2.7.4.6). Catalysed by nucleoside-diphosphate kinase: ndk.
5) New starting compound: CDP <=> dCDP. dCDP + Thioredoxin disulfide + H2O <=> Thioredoxin + CDP (R02024, EC 1.17.4.1). Catalysed by ribonucleoside-diphosphate reductase alpha chain: SPN034156_01480; ribonucleoside-diphosphate reductase beta chain: SPN034156_01490.
6) dCDP <=> dCTP. ATP + dCDP <=> ADP + dCTP (R02326, EC 2.7.4.6). Catalysed by nucleoside-diphosphate kinase: ndk.
7) New starting compound: UDP <=> dUDP. dUDP + Thioredoxin disulfide + H2O <=> Thioredoxin + UDP (R02018, EC 1.17.4.1). Catalysed by ribonucleoside-diphosphate reductase alpha chain: SPN034156_01480; ribonucleoside-diphosphate reductase beta chain: SPN034156_01490.
8) dUDP <=> dUTP. ATP + dUDP <=> ADP + dUTP (R02331, EC 2.7.4.6). Catalysed by nucleoside-diphosphate kinase: ndk.

UDP-MurNAc biosynthesis, Fru-6P => UDP-MurNAc (module M00995, complete in this genome)
1) D-Fructose 6-phosphate <=> D-Glucosamine 6-phosphate. L-Glutamine + D-Fructose 6-phosphate <=> L-Glutamate + D-Glucosamine 6-phosphate (R00768, EC 2.6.1.16). Catalysed by glutamine---fructose-6-phosphate transaminase (isomerizing): glmS (SPN034156_13420).
2) D-Glucosamine 6-phosphate <=> alpha-D-Glucosamine 1-phosphate. alpha-D-Glucosamine 1-phosphate <=> D-Glucosamine 6-phosphate (R02060, EC 5.4.2.10). Catalysed by phosphoglucosamine mutase: SPN034156_04570.
3) alpha-D-Glucosamine 1-phosphate <=> N-Acetyl-alpha-D-glucosamine 1-phosphate. Acetyl-CoA + alpha-D-Glucosamine 1-phosphate <=> CoA + N-Acetyl-alpha-D-glucosamine 1-phosphate (R05332, EC 2.3.1.157). Catalysed by bifunctional UDP-N-acetylglucosamine pyrophosphorylase / glucosamine-1-phosphate N-acetyltransferase: gcaD (SPN034156_19330).
4) N-Acetyl-alpha-D-glucosamine 1-phosphate <=> UDP-N-acetyl-alpha-D-glucosamine. UTP + N-Acetyl-alpha-D-glucosamine 1-phosphate <=> Diphosphate + UDP-N-acetyl-alpha-D-glucosamine (R00416, EC 2.7.7.23). Catalysed by bifunctional UDP-N-acetylglucosamine pyrophosphorylase / glucosamine-1-phosphate N-acetyltransferase: gcaD.
5) UDP-N-acetyl-alpha-D-glucosamine <=> UDP-N-acetyl-3-(1-carboxyvinyl)-D-glucosamine. Phosphoenolpyruvate + UDP-N-acetyl-alpha-D-glucosamine <=> UDP-N-acetyl-3-(1-carboxyvinyl)-D-glucosamine + Orthophosphate (R00660, EC 2.5.1.7). Catalysed by UDP-N-acetylglucosamine 1-carboxyvinyltransferase: murZ (SPN034156_00800), murA1 (SPN034156_08060).
6) UDP-N-acetyl-3-(1-carboxyvinyl)-D-glucosamine <=> UDP-N-acetylmuramate. UDP-N-acetylmuramate + NAD+ <=> UDP-N-acetyl-3-(1-carboxyvinyl)-D-glucosamine + NADH + H+ (R03191, EC 1.3.1.98). Catalysed by UDP-N-acetylmuramate dehydrogenase: murB (SPN034156_03090). Alternatively: UDP-N-acetylmuramate + NADP+ <=> UDP-N-acetyl-3-(1-carboxyvinyl)-D-glucosamine + NADPH + H+ (R03192, EC 1.3.1.98). Catalysed by UDP-N-acetylmuramate dehydrogenase: murB.

Tryptophan biosynthesis, chorismate => tryptophan (module M00023, complete in this genome)
1) Chorismate <=> Anthranilate. Chorismate + Ammonia <=> Anthranilate + Pyruvate + H2O (R00985, EC 4.1.3.27). Catalysed by anthranilate synthase component I: trpE (SPN034156_06720); anthranilate synthase component II: trpG (SPN034156_06710). Alternatively: Chorismate + L-Glutamine <=> Anthranilate + Pyruvate + L-Glutamate (R00986, EC 4.1.3.27). Catalysed by anthranilate synthase component I: trpE; anthranilate synthase component II: trpG.
2) Anthranilate <=> N-(5-Phospho-D-ribosyl)anthranilate. N-(5-Phospho-D-ribosyl)anthranilate + Diphosphate <=> Anthranilate + 5-Phospho-alpha-D-ribose 1-diphosphate (R01073, EC 2.4.2.18). Catalysed by anthranilate phosphoribosyltransferase: trpD (SPN034156_06700).
3) N-(5-Phospho-D-ribosyl)anthranilate <=> 1-(2-Carboxyphenylamino)-1-deoxy-D-ribulose 5-phosphate (R03509, EC 5.3.1.24). Catalysed by phosphoribosylanthranilate isomerase: trpF (SPN034156_06680).
4) 1-(2-Carboxyphenylamino)-1-deoxy-D-ribulose 5-phosphate <=> Indoleglycerol phosphate. 1-(2-Carboxyphenylamino)-1-deoxy-D-ribulose 5-phosphate <=> Indoleglycerol phosphate + CO2 + H2O (R03508, EC 4.1.1.48). Catalysed by indole-3-glycerol phosphate synthase: trpC (SPN034156_06690).
5) Indoleglycerol phosphate <=> L-Tryptophan. L-Serine + Indoleglycerol phosphate <=> L-Tryptophan + D-Glyceraldehyde 3-phosphate + H2O (R02722, EC 4.2.1.20). Catalysed by tryptophan synthase alpha chain: trpA (SPN034156_06660); tryptophan synthase beta chain: trpB (SPN034156_06670).

Pyrimidine deoxyribonucleotide biosynthesis, UDP => dTTP (module M00938, complete in this genome)
1) UDP <=> dUDP. Reaction R02018 (SPN034156_01480, SPN034156_01490), as in step 7 of module M00053.
2) dUDP <=> dUTP. Reaction R02331 (ndk), as in step 8 of module M00053.
3) dUTP <=> dUMP. dUTP + H2O <=> dUMP + Diphosphate (R02100, EC 3.6.1.23). Catalysed by dUTP diphosphatase: SPN034156_11300.
4) dUMP <=> dTMP. dUMP + 5,10-Methylenetetrahydrofolate <=> Dihydrofolate + dTMP (R02101, EC 2.1.1.45). Catalysed by thymidylate synthase: thyA (SPN034156_16630).
5) dTMP <=> dTDP. ATP + dTMP <=> ADP + dTDP (R02094, EC 2.7.4.9). Catalysed by dTMP kinase: tmk (SPN034156_18850).
6) dTDP <=> dTTP. ATP + dTDP <=> ADP + dTTP (R02093, EC 2.7.4.6). Catalysed by nucleoside-diphosphate kinase: ndk.

Guanine ribonucleotide biosynthesis, IMP => GDP,GTP (module M00050, complete in this genome)
1) IMP <=> Xanthosine 5'-phosphate. IMP + NAD+ + H2O <=> Xanthosine 5'-phosphate + NADH + H+ (R01130, EC 1.1.1.205). Catalysed by IMP dehydrogenase: guaB (SPN034156_10500).
2) Xanthosine 5'-phosphate <=> GMP. ATP + Xanthosine 5'-phosphate + Ammonia <=> AMP + Diphosphate + GMP (R01230, EC 6.3.5.2). Catalysed by GMP synthase (glutamine-hydrolysing): guaA (SPN034156_03590). Alternatively: ATP + Xanthosine 5'-phosphate + L-Glutamine + H2O <=> AMP + Diphosphate + GMP + L-Glutamate (R01231, EC 6.3.5.2). Catalysed by GMP synthase (glutamine-hydrolysing): guaA.
3) GMP <=> GDP. ATP + GMP <=> ADP + GDP (R00332, EC 2.7.4.8). Catalysed by guanylate kinase: gmk (SPN034156_06170).
4) GDP <=> GTP. ATP + GDP <=> ADP + GTP (R00330, EC 2.7.4.6). Catalysed by nucleoside-diphosphate kinase: ndk.

Pyrimidine ribonucleotide biosynthesis, UMP => UDP/UTP,CDP/CTP (module M00052, complete in this genome)
1) UMP <=> UDP. ATP + UMP <=> ADP + UDP (R00158, EC 2.7.4.22). Catalysed by uridylate kinase: pyrH (SPN034156_18900).
2) UDP <=> UTP. ATP + UDP <=> ADP + UTP (R00156, EC 2.7.4.6). Catalysed by nucleoside-diphosphate kinase: ndk.
3) UTP <=> CTP. ATP + UTP + Ammonia <=> ADP + Orthophosphate + CTP (R00571, EC 6.3.4.2). Catalysed by CTP synthase: pyrG (SPN034156_15170). Alternatively: ATP + UTP + L-Glutamine + H2O <=> ADP + Orthophosphate + CTP + L-Glutamate (R00573, EC 6.3.4.2). Catalysed by CTP synthase: pyrG.
4) CTP <=> CDP. ATP + CDP <=> ADP + CTP (R00570, EC 2.7.4.6). Catalysed by nucleoside-diphosphate kinase: ndk.

Pentose phosphate pathway, oxidative phase, glucose-6P => ribulose-5P (module M00006, complete in this genome)
1) beta-D-Glucose 6-phosphate <=> D-Glucono-1,5-lactone 6-phosphate. beta-D-Glucose 6-phosphate + NADP+ <=> D-Glucono-1,5-lactone 6-phosphate + NADPH + H+ (R02736, EC 1.1.1.363, 1.1.1.49). Catalysed by glucose-6-phosphate 1-dehydrogenase: zwf (SPN034156_02000). Alternatively: beta-D-Glucose 6-phosphate + NAD+ <=> D-Glucono-1,5-lactone 6-phosphate + NADH + H+ (R10907, EC 1.1.1.363). Catalysed by glucose-6-phosphate 1-dehydrogenase: zwf.
2) D-Glucono-1,5-lactone 6-phosphate <=> 6-Phospho-D-gluconate. D-Glucono-1,5-lactone 6-phosphate + H2O <=> 6-Phospho-D-gluconate (R02035, EC 3.1.1.31). Catalysed by 6-phosphogluconolactonase: SPN034156_04060.
3) 6-Phospho-D-gluconate <=> D-Ribulose 5-phosphate. 6-Phospho-D-gluconate + NADP+ <=> D-Ribulose 5-phosphate + CO2 + NADPH + H+ (R01528, EC 1.1.1.44). Catalysed by 6-phosphogluconate dehydrogenase: gnd (SPN034156_14270). Alternatively: 6-Phospho-D-gluconate + NAD+ <=> D-Ribulose 5-phosphate + CO2 + NADH + H+ (R10221, EC 1.1.1.343). Catalysed by 6-phosphogluconate dehydrogenase: gnd.

Adenine ribonucleotide biosynthesis, IMP => ADP,ATP (module M00049, complete in this genome)
1) IMP <=> N6-(1,2-Dicarboxyethyl)-AMP. GTP + IMP + L-Aspartate <=> GDP + Orthophosphate + N6-(1,2-Dicarboxyethyl)-AMP (R01135, EC 6.3.4.4). Catalysed by adenylosuccinate synthase: purA (SPN034156_10790).
2) N6-(1,2-Dicarboxyethyl)-AMP <=> AMP. N6-(1,2-Dicarboxyethyl)-AMP <=> Fumarate + AMP (R01083, EC 4.3.2.2). Catalysed by adenylosuccinate lyase: purB.
3) AMP <=> ADP. ATP + AMP <=> 2 ADP (R00127, EC 2.7.4.3). Catalysed by adenylate kinase: adk (SPN034156_13090).
4) ADP <=> ATP. ATP + NDP <=> ADP + Nucleoside triphosphate (R00331, EC 2.7.4.6). Catalysed by nucleoside-diphosphate kinase: ndk.

C1-unit interconversion, prokaryotes (module M00140, complete in this genome)
1) Tetrahydrofolate <=> 5,10-Methylenetetrahydrofolate. 5,10-Methylenetetrahydrofolate + Glycine + H2O <=> Tetrahydrofolate + L-Serine (R00945, EC 2.1.2.1). Catalysed by glycine hydroxymethyltransferase: glyA (SPN034156_00100).
2) 5,10-Methylenetetrahydrofolate <=> 5,10-Methenyltetrahydrofolate. 5,10-Methylenetetrahydrofolate + NADP+ <=> 5,10-Methenyltetrahydrofolate + NADPH (R01220, EC 1.5.1.5). Catalysed by methylenetetrahydrofolate dehydrogenase (NADP+) / methenyltetrahydrofolate cyclohydrolase: folD (SPN034156_17890).
3) 5,10-Methenyltetrahydrofolate <=> 10-Formyltetrahydrofolate. 5,10-Methenyltetrahydrofolate + H2O <=> 10-Formyltetrahydrofolate + H+ (R01655, EC 3.5.4.9). Catalysed by methylenetetrahydrofolate dehydrogenase (NADP+) / methenyltetrahydrofolate cyclohydrolase: folD.
4) 10-Formyltetrahydrofolate <=> Tetrahydrofolate. Tetrahydrofolate + Formate + ATP <=> ADP + Orthophosphate + 10-Formyltetrahydrofolate (R00943, EC 6.3.4.3). Catalysed by formate--tetrahydrofolate ligase: fhs1 (SPN034156_01870).

Coenzyme A biosynthesis, pantothenate => CoA (module M00120, complete in this genome)
1) Pantothenate <=> D-4'-Phosphopantothenate. ATP + Pantothenate <=> ADP + D-4'-Phosphopantothenate (R03018, EC 2.7.1.33). Catalysed by type I pantothenate kinase: coaA (SPN034156_17990).
2) D-4'-Phosphopantothenate <=> (R)-4'-Phosphopantothenoyl-L-cysteine. CTP + D-4'-Phosphopantothenate + L-Cysteine <=> CMP + Diphosphate + (R)-4'-Phosphopantothenoyl-L-cysteine (R04231, EC 6.3.2.5). Catalysed by phosphopantothenate---cysteine ligase (CTP): dpfB (SPN034156_01880).
3) (R)-4'-Phosphopantothenoyl-L-cysteine <=> Pantetheine 4'-phosphate. (R)-4'-Phosphopantothenoyl-L-cysteine <=> Pantetheine 4'-phosphate + CO2 (R03269, EC 4.1.1.36). Catalysed by phosphopantothenoylcysteine decarboxylase: coaC (SPN034156_01890).
4) Pantetheine 4'-phosphate <=> Dephospho-CoA. ATP + Pantetheine 4'-phosphate <=> Diphosphate + Dephospho-CoA (R03035, EC 2.7.7.3). Catalysed by pantetheine-phosphate adenylyltransferase: coaD (SPN034156_08090).
5) Dephospho-CoA <=> CoA. ATP + Dephospho-CoA <=> ADP + CoA (R00130, EC 2.7.1.24). Catalysed by dephospho-CoA kinase: coaE (SPN034156_19150).

Ascorbate degradation, ascorbate => D-xylulose-5P (module M00550, complete in this genome)
1) Ascorbate <=> L-Ascorbate 6-phosphate. Protein N(pi)-phospho-L-histidine + Ascorbate <=> Protein histidine + L-Ascorbate 6-phosphate (R07671, EC 2.7.1.194). Catalysed by ascorbate PTS system EIIA or EIIAB component: SPN034156_08740; ascorbate PTS system EIIB component: SPN034156_08750, SPN034156_09630; ascorbate PTS system EIIC component: SPN034156_08760, SPN034156_09620.
2) L-Ascorbate 6-phosphate <=> 3-Dehydro-L-gulonate 6-phosphate. Reaction R07677. No gene is listed for this step.
3) 3-Dehydro-L-gulonate 6-phosphate <=> L-Xylulose 5-phosphate. 3-Dehydro-L-gulonate 6-phosphate + H+ <=> L-Xylulose 5-phosphate + CO2 (R07125, EC 4.1.1.85). Catalysed by 3-dehydro-L-gulonate-6-phosphate decarboxylase: SPN034156_08730.
4) L-Xylulose 5-phosphate <=> L-Ribulose 5-phosphate. L-Ribulose 5-phosphate <=> L-Xylulose 5-phosphate (R03244, EC 5.1.3.22). Catalysed by L-ribulose-5-phosphate 3-epimerase: SPN034156_08720.
5) L-Ribulose 5-phosphate <=> D-Xylulose 5-phosphate (R05850, EC 5.1.3.4). Catalysed by L-ribulose-5-phosphate 4-epimerase: SPN034156_08710.

Galactose degradation, Leloir pathway, galactose => alpha-D-glucose-1P (module M00632, complete in this genome)
1) D-Galactose <=> alpha-D-Galactose (R10619, EC 5.1.3.3). Catalysed by aldose 1-epimerase: SPN034156_11710.
